AGORA2 Salmonella enterica subsp enterica serovar Agona str 06 O 05: Urea cycle
Organism: Salmonella enterica subsp enterica serovar Agona str 06 O 05
9 reactions and 21 genes.

1. N-acetylglutamate synthase (ACGS), EC 2.3.1.1
   Acetyl-CoA + L-glutamate => N-acetyl-L-glutamate(2-) + Coenzyme A + proton  (cytosol)
   Genes: 1265642.3.190_1.peg

2. Acetylornithine deacetylase, reversible (ACODAr), EC 3.5.1.14, 3.5.1.16
   N(2)-acetyl-L-ornithine + Water <=> Acetate + Ornithine  (cytosol)
   Genes: 1265642.3.1076.peg or 1265642.3.2503_10.peg or 1265642.3.643.peg

3. Glycine Amidinotransferase, Cytosolic (GLYAMDTRc), EC 2.1.4.1
   L-arginine + Glycine <=> guanidinoacetic acid + Ornithine  (cytosol)
   Genes: WP_000130175.1 or SA06_RS18180 or SA06_RS21845 or SA06_RS23810

4. ornithine carbamoyltransferase (OCBT), EC 2.1.3.3
   Carbamoyl phosphate + Ornithine <=> L-citrulline + proton + hydrogenphosphate  (cytosol)
   Genes: 1265642.3.4454_21.peg or 1265642.3.4460_21.peg

5. Ornithine Decarboxylase (ORNDC), EC 4.1.1.17
   proton + Ornithine => Carbon dioxide + Putrescine  (cytosol)
   Genes: (WP_001292402.1 or WP_000839737.1 or SA06_RS08665 or SA06_RS14790) or (SA06_RS20450 or SA06_RS08180 or WP_000056587.1 or WP_000132306.1)

6. Spermidine Synthase (SPMS), EC 2.5.1.16
   S-Adenosylmethioninamine + Putrescine => 5-Methylthioadenosine + proton + Spermidine  (cytosol)
   Genes: SA06_RS26275

7. N-acetyl-g-glutamyl-phosphate reductase (AGPR), EC 1.2.1.38
   2-acetamido-5-oxopentanoate + Nicotinamide adenine dinucleotide phosphate + hydrogenphosphate <=> N-acetyl-L-gamma-glutamyl phosphate(3-) + proton + Nicotinamide adenine dinucleotide phosphate - reduced  (cytosol)
   Genes: 1265642.3.3247.peg

8. Arginase (ARGN), EC 3.5.3.1
   L-arginine + Water => Ornithine + Urea  (cytosol)
   Genes: WP_071596686.1

9. L-Glutamate 5-Semialdehyde Dehydratase (Spontaneous) (G5SADs)
   L-Glutamate 5-semialdehyde => 1-Pyrroline-5-carboxylate + Water + proton  (cytosol)